A KEGG organism pathway
Organism: Lactiplantibacillus plantarum subsp. plantarum P-8 (Prokaryotes > Bacteria > Bacilli > Lactiplantibacillus)
Genes are placed on KEGG's reference pathway by orthology. The organism may not use every step.

Reaction sequence 1
(1) Pyruvate + Thiamin diphosphate => 2-(alpha-Hydroxyethyl)thiamine diphosphate. Pyruvate + Thiamin diphosphate <=> 2-(alpha-Hydroxyethyl)thiamine diphosphate + CO2 (R00014, EC 1.2.4.1). Catalysed by pyruvate dehydrogenase E1 component subunit alpha: LBP_cg1758; pyruvate dehydrogenase E1 component subunit beta: LBP_cg1757.
(2) 2-(alpha-Hydroxyethyl)thiamine diphosphate + Enzyme N6-(lipoyl)lysine <=> [Dihydrolipoyllysine-residue acetyltransferase] S-acetyldihydrolipoyllysine + Thiamin diphosphate (R03270, EC 1.2.4.1). Catalysed by pyruvate dehydrogenase E1 component subunit alpha: LBP_cg1758; pyruvate dehydrogenase E1 component subunit beta: LBP_cg1757.
(3) [Dihydrolipoyllysine-residue acetyltransferase] S-acetyldihydrolipoyllysine <=> Acetyl-CoA + Enzyme N6-(dihydrolipoyl)lysine. Acetyl-CoA + Enzyme N6-(dihydrolipoyl)lysine <=> CoA + [Dihydrolipoyllysine-residue acetyltransferase] S-acetyldihydrolipoyllysine (R02569, EC 2.3.1.12). Catalysed by pyruvate dehydrogenase E2 component (dihydrolipoyllysine-residue acetyltransferase): LBP_cg1756.
Alternative to steps 1-3: Pyruvate => Acetyl-CoA. Pyruvate + CoA + NAD+ <=> Acetyl-CoA + CO2 + NADH + H+ (R00209, EC 1.2.1.104). Catalysed by pyruvate dehydrogenase E1 component subunit alpha: LBP_cg1758; pyruvate dehydrogenase E1 component subunit beta: LBP_cg1757; dihydrolipoyl dehydrogenase: LBP_cg1755; pyruvate dehydrogenase E2 component (dihydrolipoyllysine-residue acetyltransferase): LBP_cg1756.
(4) Enzyme N6-(dihydrolipoyl)lysine <=> Enzyme N6-(lipoyl)lysine. Enzyme N6-(dihydrolipoyl)lysine + NAD+ <=> Enzyme N6-(lipoyl)lysine + NADH + H+ (R07618, EC 1.8.1.4). Catalysed by dihydrolipoyl dehydrogenase: LBP_cg1755.

Further reactions
Fumarate <=> (S)-Malate. (S)-Malate <=> Fumarate + H2O (R01082, EC 4.2.1.2). Catalysed by fumarate hydratase, class II: LBP_cg0880.
Oxaloacetate => Phosphoenolpyruvate. ATP + Oxaloacetate <=> ADP + Phosphoenolpyruvate + CO2 (R00341, EC 4.1.1.49). Catalysed by phosphoenolpyruvate carboxykinase (ATP): LBP_cg2778.
Pyruvate => Oxaloacetate. ATP + Pyruvate + HCO3- <=> ADP + Orthophosphate + Oxaloacetate (R00344, EC 6.4.1.1). Catalysed by pyruvate carboxylase: LBP_cg1742.

Name of this pathway: Citrate cycle (TCA cycle) - Lactiplantibacillus plantarum subsp. plantarum P-8
KEGG pathway lpr00020
Class: Metabolism > Carbohydrate metabolism

Modules complete in this genome
Pyruvate oxidation, pyruvate => acetyl-CoA (M00307)
